AGORA2 Blautia torques ERR2230104: Methionine and cysteine metabolism
Organism: Blautia torques ERR2230104
14 reactions and 13 genes.

- 5 Methyltetrahydropteroyltri L glutamate + S-Adenosyl-L-homocysteine + H+ <-> S-Adenosyl-L-methionine + Tetrahydropteroyltri L glutamate in the cytosol. Methyltransferase (EC 2.1.1.-), encoded by ERR2230104.contigs.RAST.CDS.991.
- S-Adenosyl-L-homocysteine + H2O <-> Adenine + S-Ribosyl-L-homocysteine in the cytosol. S-adenosylhomocysteine nucleosidase reversible (EC 3.2.2.9), encoded by ERR2230104.contigs.RAST.CDS.602 and ERR2230104.contigs.RAST.CDS.602.
- S-Ribosyl-L-homocysteine -> 4,5-dihydroxy-2,3-pentanedione + L-homocysteine in the cytosol. S-ribosylhomocysteine cleavage enzyme (EC 4.4.1.21), encoded by ERR2230104.contigs.RAST.CDS.840.
- O-Acetyl-L-homoserine + Reduced thioredoxin + thiosulfate(2-) <-> Acetate + H+ + L-homocysteine + Sulfite + Oxidized thioredoxin in the cytosol. O-Acetyl-L-homoserine acetate-lyase (EC 2.5.1.49), encoded by ERR2230104.contigs.RAST.CDS.2465 or ERR2230104.contigs.RAST.CDS.2354.
- O-Acetyl-L-serine + Reduced thioredoxin + thiosulfate(2-) <-> Acetate + L-cysteine + H+ + Sulfite + Oxidized thioredoxin in the cytosol. cysteine synthase (Thiosulfate) (EC 2.5.1.47), encoded by ERR2230104.contigs.RAST.CDS.2464.
- 5-Methyltetrahydrofolate + L-homocysteine <-> H+ + L-methionine + 5,6,7,8-Tetrahydrofolate in the cytosol. 5-MethyltetrahydrofolateL-homocysteine S-methyltransferase (EC 2.1.1.13), encoded by ERR2230104.contigs.RAST.CDS.3 or ERR2230104.contigs.RAST.CDS.2.
- ATP + H2O + L-methionine -> S-Adenosyl-L-methionine + phosphate + Diphosphate in the cytosol. Methionine Adenosyltransferase (EC 2.5.1.6), encoded by ERR2230104.contigs.RAST.CDS.781.
- 5 Methyltetrahydropteroyltri L glutamate + L-homocysteine -> L-methionine + Tetrahydropteroyltri L glutamate in the cytosol. 5 methyltetrahydropteroyltriglutamate homocysteine S methyltransferase (EC 2.1.1.14), encoded by ERR2230104.contigs.RAST.CDS.991.
- O-Acetyl-L-homoserine + Hydrogen sulfide -> Acetate + H+ + L-homocysteine in the cytosol. O-acetylhomoserine (thiol)-lyase (EC 2.5.1.49), encoded by ERR2230104.contigs.RAST.CDS.2354 or ERR2230104.contigs.RAST.CDS.2465.
- L-homoserine + Succinyl-CoA -> CoA + O-Succinyl-L-homoserine in the cytosol. homoserine O-succinyltransferase (EC 2.3.1.46), encoded by ERR2230104.contigs.RAST.CDS.2368.
- Hydrogen sulfide + O-Succinyl-L-homoserine -> H+ + L-homocysteine + Succinate in the cytosol. O-succinylhomoserine lyase (H2S), irreversible (EC 4.2.99.9), encoded by ERR2230104.contigs.RAST.CDS.2465 or ERR2230104.contigs.RAST.CDS.2354.
- Acetyl-CoA + L-serine -> O-Acetyl-L-serine + CoA in the cytosol. Serine acetyltransferase (EC 2.3.1.30), encoded by ERR2230104.contigs.RAST.CDS.2386.
- O-Acetyl-L-serine + Hydrogen sulfide -> Acetate + L-cysteine + H+ in the cytosol. cysteine synthase (EC 2.5.1.47), encoded by ERR2230104.contigs.RAST.CDS.2464.
- L-serine -> Ammonium + Pyruvate in the cytosol. L-Serine Ammonia-Lyase Ec:4.3.1.17, encoded by ERR2230104.contigs.RAST.CDS.2608 and ERR2230104.contigs.RAST.CDS.2609.

Genes: ERR2230104.contigs.RAST.CDS.991, ERR2230104.contigs.RAST.CDS.602, ERR2230104.contigs.RAST.CDS.2354, ERR2230104.contigs.RAST.CDS.2465, ERR2230104.contigs.RAST.CDS.2464, ERR2230104.contigs.RAST.CDS.2368, ERR2230104.contigs.RAST.CDS.781, ERR2230104.contigs.RAST.CDS.3, ERR2230104.contigs.RAST.CDS.2, ERR2230104.contigs.RAST.CDS.840, ERR2230104.contigs.RAST.CDS.2386, ERR2230104.contigs.RAST.CDS.2608, ERR2230104.contigs.RAST.CDS.2609